gamma-resorcylate degradation I in an organism or community that the file does not name
Subsystem of filtered-Reactions.tbl (DriesClose/Validation-PaRMMoSaHN), a genome-scale metabolic model of an organism or community that the file does not name. It holds 3 reactions and 1 gene.

1. 3-oxoadipate:NAD+ oxidoreductase, EC 1.3.1.32
   H+ + NADH + Maleylacetate -> NAD + 3-Oxoadipate  (cytosol)
   Genes: OCPOBL_13455

2. 3-oxoadipate:NADP+ oxidoreductase, EC 1.3.1.32
   H+ + NADPH + Maleylacetate -> NADP + 3-Oxoadipate  (cytosol)
   Genes: OCPOBL_13455

3. maleylacetate reductase, EC 1.3.1.32
   H+ + NADH + 5-Methylmaleylacetate -> NAD + 2-Methyl-3-oxoadipate  (cytosol)
   Genes: OCPOBL_13455